One subsystem of AGORA2 Staphylococcus aureus subsp aureus C427, a genome-scale metabolic model of Staphylococcus aureus subsp aureus C427, version 2.01: 190 reactions and 144 genes (part 1 of 2).

1. 2-Oxobutanoate transport via proton symport, reversible
   2-Oxobutanoate [extracellular space] + H+ [extracellular space] ⇌ 2-Oxobutanoate [cytosol] + H+ [cytosol]

2. Acetaldehyde Reversible Transport
   Acetaldehyde [extracellular space] ⇌ Acetaldehyde [cytosol]

3. N-Acetyl-D-glucosamine transport via PEP:Pyr PTS, EC 2.7.1.69
   N-acetyl-D-glucosamine [extracellular space] + Phosphoenolpyruvate [cytosol] → N-acetyl-D-glucosamine 6-phosphate(2-) [cytosol] + Pyruvate [cytosol]
   Genes: (SASG_RS10930 or SASG_RS17560) and (SASG_RS17560 or SASG_RS10930) and unknown gene and SASG_RS07515

4. N-acetylneuraminic acid uptake via ABC transporter
   N-acetylneuraminate [extracellular space] + ATP [cytosol] + H2O [cytosol] → N-acetylneuraminate [cytosol] + ADP [cytosol] + H+ [cytosol] + phosphate [cytosol]

5. R acetoin diffusion
   (R)-Acetoin [extracellular space] ⇌ (R)-Acetoin [cytosol]

6. acetate transporter
   Acetate [extracellular space] ⇌ Acetate [cytosol]

7. Adenosine Transport Cnt3
   Adenosine [extracellular space] + H+ [extracellular space] ⇌ Adenosine [cytosol] + H+ [cytosol]
   Genes: SASG_RS05185

8. 2-oxoglutarate reversible transport via symport
   2-Oxoglutarate [extracellular space] + H+ [extracellular space] ⇌ 2-Oxoglutarate [cytosol] + H+ [cytosol]
   Genes: SASG_RS16200

9. L-alanyl-L-aspartate transport via ABC system
   L-alanyl-L-aspartate [extracellular space] + ATP [cytosol] + H2O [cytosol] → ADP [cytosol] + L-alanyl-L-aspartate [cytosol] + H+ [cytosol] + phosphate [cytosol]
   Genes: (SASG_RS07050 or SASG_RS07070) or (SASG_RS07080 or SASG_RS07040) or (SASG_RS07045 or SASG_RS07065) or SASG_RS15180 or (SASG_RS07060 or SASG_RS17415 or SASG_RS07055)

10. L-alanyl-L-glutamine transport via ABC system
   L-alanyl-L-glutamine [extracellular space] + ATP [cytosol] + H2O [cytosol] → ADP [cytosol] + L-alanyl-L-glutamine [cytosol] + H+ [cytosol] + phosphate [cytosol]
   Genes: (SASG_RS07070 or SASG_RS07050) or (SASG_RS07040 or SASG_RS07080) or (SASG_RS07045 or SASG_RS07065) or SASG_RS15180 or (SASG_RS17415 or SASG_RS07060 or SASG_RS07055)

11. L-alanyl-L-glutamate transport via ABC system
   L-alanyl-L-glutamate [extracellular space] + ATP [cytosol] + H2O [cytosol] → ADP [cytosol] + L-alanyl-L-glutamate [cytosol] + H+ [cytosol] + phosphate [cytosol]
   Genes: (SASG_RS07050 or SASG_RS07070) or (SASG_RS07080 or SASG_RS07040) or (SASG_RS07065 or SASG_RS07045) or SASG_RS15180 or (SASG_RS17415 or SASG_RS07060 or SASG_RS07055)

12. L-alanylglycine transport via ABC system
   L-alanylglycine [extracellular space] + ATP [cytosol] + H2O [cytosol] → ADP [cytosol] + L-alanylglycine [cytosol] + H+ [cytosol] + phosphate [cytosol]
   Genes: (SASG_RS07050 or SASG_RS07070) or (SASG_RS07040 or SASG_RS07080) or (SASG_RS07045 or SASG_RS07065) or SASG_RS15180 or (SASG_RS07055 or SASG_RS07060 or SASG_RS17415)

13. L-alanyl-L-histidine transport via ABC system
   L-alanyl-L-histidine [extracellular space] + ATP [cytosol] + H2O [cytosol] → ADP [cytosol] + L-alanyl-L-histidine [cytosol] + H+ [cytosol] + phosphate [cytosol]
   Genes: (SASG_RS07070 or SASG_RS07050) or (SASG_RS07080 or SASG_RS07040) or (SASG_RS07065 or SASG_RS07045) or SASG_RS15180 or (SASG_RS07060 or SASG_RS17415 or SASG_RS07055)

14. L-alanyl-L-leucine transport via ABC system
   L-alanyl-L-leucine [extracellular space] + ATP [cytosol] + H2O [cytosol] → ADP [cytosol] + L-alanyl-L-leucine [cytosol] + H+ [cytosol] + phosphate [cytosol]
   Genes: (SASG_RS07050 or SASG_RS07070) or (SASG_RS07040 or SASG_RS07080) or (SASG_RS07045 or SASG_RS07065) or SASG_RS15180 or (SASG_RS07060 or SASG_RS17415 or SASG_RS07055)

15. Transport of Alanine via Pat4
   L-alanine [extracellular space] ⇌ L-alanine [cytosol]
   Genes: 585151.3.909.peg or 585151.3.2430.peg

16. L-alanyl-L-threonine transport via ABC system
   L-alanyl-L-threonine [extracellular space] + ATP [cytosol] + H2O [cytosol] → ADP [cytosol] + L-alanyl-L-threonine [cytosol] + H+ [cytosol] + phosphate [cytosol]
   Genes: (SASG_RS07050 or SASG_RS07070) or (SASG_RS07040 or SASG_RS07080) or (SASG_RS07065 or SASG_RS07045) or SASG_RS15180 or (SASG_RS07060 or SASG_RS17415 or SASG_RS07055)

17. L-alanine transport in via proton symport
   L-alanine [extracellular space] + H+ [extracellular space] → L-alanine [cytosol] + H+ [cytosol]
   Genes: SASG_RS08905

18. Alanine-Sodium Symporter
   L-alanine [extracellular space] + Sodium [extracellular space] → L-alanine [cytosol] + Sodium [cytosol]
   Genes: SASG_RS07165

19. arbutin transport via PEP:Pyr PTS
   Arbutin [extracellular space] + Phosphoenolpyruvate [cytosol] → Arbutin 6-phosphate [cytosol] + Pyruvate [cytosol]
   Genes: unknown genes and SASG_RS07515 and unknown genes

20. L-arabinose transport via ABC system, EC 3.6.3.17
   L-arabinose [extracellular space] + ATP [cytosol] + H2O [cytosol] → ADP [cytosol] + L-arabinose [cytosol] + H+ [cytosol] + phosphate [cytosol]
   Genes: SASG_RS17180

21. arsenobetaine transport in via ABC system
   Arsenobetaine [extracellular space] + ATP [cytosol] + H2O [cytosol] → ADP [cytosol] + Arsenobetaine [cytosol] + H+ [cytosol] + phosphate [cytosol]
   Genes: unknown genes and SASG_RS06195

22. arsenobetaine transport in via proton symport
   Arsenobetaine [extracellular space] + H+ [extracellular space] ⇌ Arsenobetaine [cytosol] + H+ [cytosol]
   Genes: SASG_RS08870 or SASG_RS13790

23. arsenite transport via diffusion
   arsenite [extracellular space] ⇌ arsenite [cytosol]
   Genes: SASG_RS11150 or SASG_RS17270

24. Arsenate transport via permease
   arsenate [extracellular space] ⇌ arsenate [cytosol]
   Genes: SASG_RS11150 or SASG_RS17270

25. L-aspartate transport via ABC system, EC 3.6.3.21
   L-aspartate [extracellular space] + ATP [cytosol] + H2O [cytosol] → ADP [cytosol] + L-aspartate [cytosol] + H+ [cytosol] + phosphate [cytosol]
   Genes: SASG_RS09030 and unknown genes

26. L-aspartate reversible transport via proton symport
   L-aspartate [extracellular space] + H+ [extracellular space] ⇌ L-aspartate [cytosol] + H+ [cytosol]
   Genes: SASG_RS14775

27. Biotin transport via ABC system
   ATP [cytosol] + Biotin [extracellular space] + H2O [cytosol] → ADP [cytosol] + Biotin [cytosol] + H+ [cytosol] + phosphate [cytosol]

28. Benzamide transport via proton symport
   Benzamide [extracellular space] + H+ [extracellular space] ⇌ Benzamide [cytosol] + H+ [cytosol]

29. beta-glucuronidase reaction product export Benzoate
   benzoate [cytosol] → benzoate [extracellular space]

30. Calcium transport via proton antiport, irreversible
   calcium(2+) [extracellular space] + H+ [cytosol] → calcium(2+) [cytosol] + H+ [extracellular space]

31. cadmium transport out via ABC system, EC 3.6.3.3, 3.6.3.46
   ATP [cytosol] + Cadmium [cytosol] + H2O [cytosol] → ADP [cytosol] + Cadmium [extracellular space] + H+ [cytosol] + phosphate [cytosol]
   Genes: SASG_RS15570 or SASG_RS17315

32. L-cysteinylglycine transport via ABC system
   ATP [cytosol] + L-cysteinylglycine [extracellular space] + H2O [cytosol] → ADP [cytosol] + L-cysteinylglycine [cytosol] + H+ [cytosol] + phosphate [cytosol]
   Genes: (SASG_RS07070 or SASG_RS07050) or (SASG_RS07080 or SASG_RS07040) or (SASG_RS07065 or SASG_RS07045) or SASG_RS15180 or (SASG_RS07060 or SASG_RS17415 or SASG_RS07055)

33. choline transport via ABC system
   ATP [cytosol] + Choline [extracellular space] + H2O [cytosol] → ADP [cytosol] + Choline [cytosol] + H+ [cytosol] + phosphate [cytosol]
   Genes: (SASG_RS15090 and SASG_RS15080 and SASG_RS15075 and SASG_RS15085) or SASG_RS06200

34. choline transport via proton symport, reversible
   Choline [extracellular space] + H+ [extracellular space] ⇌ Choline [cytosol] + H+ [cytosol]
   Genes: SASG_RS15835

35. Choline ABC transport
   ATP [cytosol] + Choline sulfate [extracellular space] + H2O [cytosol] → ADP [cytosol] + Choline sulfate [cytosol] + H+ [cytosol] + phosphate [cytosol]
   Genes: SASG_RS15080 and SASG_RS15075 and SASG_RS15085 and SASG_RS15090

36. CO2 Transporter via Diffusion
   CO2 [extracellular space] ⇌ CO2 [cytosol]

37. cobalt transport in/out via permease (no H+)
   Co2+ [cytosol] ⇌ Co2+ [extracellular space]
   Genes: SASG_RS14575 or SASG_RS14745

38. L-carnitine transport via ABC system
   ATP [cytosol] + L-Carnitine [extracellular space] + H2O [cytosol] → ADP [cytosol] + L-Carnitine [cytosol] + H+ [cytosol] + phosphate [cytosol]
   Genes: SASG_RS15090 and SASG_RS15085 and SASG_RS15080 and SASG_RS15075

39. Crotono-betaine ABC transport
   ATP [cytosol] + crotonobetaine [extracellular space] + H2O [cytosol] → ADP [cytosol] + crotonobetaine [cytosol] + H+ [cytosol] + phosphate [cytosol]
   Genes: unknown genes and SASG_RS06195

40. L-cysteine reversible transport via proton symport
   L-cysteine [extracellular space] + H+ [extracellular space] ⇌ L-cysteine [cytosol] + H+ [cytosol]

41. cytidine transport in via proton symport
   Cytidine [extracellular space] + H+ [extracellular space] → Cytidine [cytosol] + H+ [cytosol]
   Genes: SASG_RS05185

42. Cytidine Transport in via Sodium Symport
   Cytidine [extracellular space] + Sodium [extracellular space] → Cytidine [cytosol] + Sodium [cytosol]
   Genes: SASG_RS17790

43. diacetyl transport out via proton antiport
   Diacetyl [cytosol] + H+ [extracellular space] → Diacetyl [extracellular space] + H+ [cytosol]

44. deoxyadenosine transport in via proton symport reversible
   2-deoxyadenosine [extracellular space] + H+ [extracellular space] ⇌ 2-deoxyadenosine [cytosol] + H+ [cytosol]
   Genes: SASG_RS05185 and unknown gene

45. D-Alanine Transport via Proton Symport
   D-alanine [extracellular space] + H+ [extracellular space] ⇌ D-alanine [cytosol] + H+ [cytosol]
   Genes: (SASG_RS15040 or SASG_RS10795) or SASG_RS08905 or ((SASG_RS10795 or SASG_RS15040) and unknown gene)

46. deoxycytidine transport in via proton symport reversible
   Deoxycytidine [extracellular space] + H+ [extracellular space] ⇌ Deoxycytidine [cytosol] + H+ [cytosol]
   Genes: SASG_RS05185

47. Gemcitabine (2,2-difluorodeoxycytidine) Purine nucleoside ABC transporter
   ATP [cytosol] + Gemcitabine [extracellular space] + H2O [cytosol] → ADP [cytosol] + Gemcitabine [cytosol] + H+ [cytosol] + phosphate [cytosol]

48. 2,2-Difluorodeoxyuridine export
   2,2-Difluorodeoxyuridine [cytosol] → 2,2-Difluorodeoxyuridine [extracellular space]

49. deoxyguanosine transport in via proton symport
   Deoxyguanosine [extracellular space] + H+ [extracellular space] → Deoxyguanosine [cytosol] + H+ [cytosol]
   Genes: SASG_RS05185

50. deoxyinosine transport in via proton symport
   Deoxyinosine [extracellular space] + H+ [extracellular space] → Deoxyinosine [cytosol] + H+ [cytosol]
   Genes: SASG_RS05185

51. Deoxyribose transport via ABC system
   ATP [cytosol] + 2-deoxy-D-ribose [extracellular space] + H2O [cytosol] → ADP [cytosol] + 2-deoxy-D-ribose [cytosol] + H+ [cytosol] + phosphate [cytosol]
   Genes: SASG_RS17585 and unknown genes

52. d_Serine transport via proton symport
   H+ [extracellular space] + D-serine [extracellular space] ⇌ H+ [cytosol] + D-serine [cytosol]
   Genes: SASG_RS15040 or SASG_RS10795

53. deoxyuridine transport in via proton symport
   Deoxyuridine [extracellular space] + H+ [extracellular space] → Deoxyuridine [cytosol] + H+ [cytosol]
   Genes: SASG_RS05185

54. D-Lactate Transport via Proton Symport
   H+ [extracellular space] + D-lactate [extracellular space] ⇌ H+ [cytosol] + D-lactate [cytosol]

55. ethanol reversible transport via proton symport
   Ethanol [extracellular space] + H+ [extracellular space] ⇌ Ethanol [cytosol] + H+ [cytosol]

56. Fucose 1-phosphate transport via phosphate antiport
   L-Fucose 1-phosphate [extracellular space] + 2 phosphate [cytosol] ⇌ L-Fucose 1-phosphate [cytosol] + 2 phosphate [extracellular space]
   Genes: SASG_RS17220

57. iron (II) transport via ABC system
   ATP [cytosol] + Fe2+ [extracellular space] + H2O [cytosol] → ADP [cytosol] + Fe2+ [cytosol] + H+ [cytosol] + phosphate [cytosol]
   Genes: SASG_RS15685 or SASG_RS15530

58. iron (III) transport via ABC system, EC 3.6.3.30
   ATP [cytosol] + Fe3+ [extracellular space] + H2O [cytosol] → ADP [cytosol] + Fe3+ [cytosol] + H+ [cytosol] + phosphate [cytosol]

59. iron III transport
   Fe3+ [extracellular space] → Fe3+ [cytosol]
   Genes: SASG_RS17945 and SASG_RS17940

60. Ferrichrome transport via ABC module
   ATP [cytosol] + Ferrichrome [extracellular space] + H2O [cytosol] → ADP [cytosol] + Ferrichrome [cytosol] + H+ [cytosol] + phosphate [cytosol]
   Genes: (SASG_RS06265 and SASG_RS06260 and (SASG_RS06250 or SASG_RS06255)) or unknown genes and SASG_RS05815) or (SASG_RS13740 and SASG_RS13745) or (SASG_RS07305 or SASG_RS16735 or SASG_RS13750)

61. iron (III) dicitrate transport via ABC system
   ATP [cytosol] + 2 Citrate [extracellular space] + Fe3+ [extracellular space] + H2O [cytosol] → ADP [cytosol] + 2 Citrate [cytosol] + Fe3+ [cytosol] + H+ [cytosol] + phosphate [cytosol]
   Genes: SASG_RS05625

62. formate transport in via proton symport
   Formate [extracellular space] + H+ [extracellular space] ⇌ Formate [cytosol] + H+ [cytosol]
   Genes: SASG_RS17745 or SASG_RS14870

63. D-fructose transport via PEP:Pyr PTS
   D-Fructose [extracellular space] + Phosphoenolpyruvate [cytosol] → D-Fructose 1-phosphate [cytosol] + Pyruvate [cytosol]
   Genes: SASG_RS06080 and unknown gene and SASG_RS07515 and SASG_RS06080 and SASG_RS06080

64. Glucose-6-phosphate transport via phosphate antiport
   D-Glucose 6-phosphate [extracellular space] + 2 phosphate [cytosol] → D-Glucose 6-phosphate [cytosol] + 2 phosphate [extracellular space]
   Genes: SASG_RS17220

65. Galactitol transport via PEP:Pyr PTS
   galactitol [extracellular space] + Phosphoenolpyruvate [cytosol] → Galactitol 1-phosphate [cytosol] + Pyruvate [cytosol]
   Genes: SASG_RS17455 and SASG_RS07515 and unknown gene and SASG_RS17465 and SASG_RS17460

66. D-galactose transport via ABC system, EC 3.6.3.17
   ATP [cytosol] + D-Galactose [extracellular space] + H2O [cytosol] → ADP [cytosol] + D-Galactose [cytosol] + H+ [cytosol] + phosphate [cytosol]

67. D-glucosamine transport via PEP:Pyr PTS
   D-Glucosamine [extracellular space] + Phosphoenolpyruvate [cytosol] → D-Glucosamine 6-phosphate [cytosol] + Pyruvate [cytosol]
   Genes: unknown gene and SASG_RS07515

68. gbbtn[c] ABC transport
   ATP [cytosol] + gamma-butyrobetaine [extracellular space] + H2O [cytosol] → ADP [cytosol] + gamma-butyrobetaine [cytosol] + H+ [cytosol] + phosphate [cytosol]
   Genes: SASG_RS06195 and unknown genes

69. D-gluconate transport via proton symport, reversible
   D-gluconate [extracellular space] + H+ [extracellular space] ⇌ D-gluconate [cytosol] + H+ [cytosol]
   Genes: SASG_RS15305

70. D-glucose transport via ABC system, EC 3.6.3.17
   ATP [cytosol] + D-glucose [extracellular space] + H2O [cytosol] → ADP [cytosol] + D-glucose [cytosol] + H+ [cytosol] + phosphate [cytosol]
   Genes: SASG_RS17180

71. D-glucose transport via PEP:Pyr PTS
   D-glucose [extracellular space] + Phosphoenolpyruvate [cytosol] → D-Glucose 6-phosphate [cytosol] + Pyruvate [cytosol]
   Genes: ((SASG_RS17105 or SASG_RS15475) and (SASG_RS15475 or SASG_RS17105) and (SASG_RS17105 or SASG_RS15475 or SASG_RS09235)) or ((SASG_RS15475 or SASG_RS17105) and (SASG_RS17105 or SASG_RS09235 or SASG_RS15475) and (SASG_RS15475 or SASG_RS17105) and SASG_RS07515 and unknown gene) or (SASG_RS17440 and SASG_RS17440)

72. L-glutamine transport via ABC system, EC 3.6.3.21
   ATP [cytosol] + L-glutamine [extracellular space] + H2O [cytosol] → ADP [cytosol] + L-glutamine [cytosol] + H+ [cytosol] + phosphate [cytosol]
   Genes: 585151.3.1077_24.peg or 585151.3.1309_25.peg

73. L-glutamate transport via ABC system, EC 3.6.3.21
   ATP [cytosol] + L-glutamate [extracellular space] + H2O [cytosol] → ADP [cytosol] + L-glutamate [cytosol] + H+ [cytosol] + phosphate [cytosol]
   Genes: (SASG_RS09030 and unknown genes or SASG_RS11605

74. L-glutamate transport via proton symport, reversible
   L-glutamate [extracellular space] + H+ [extracellular space] ⇌ L-glutamate [cytosol] + H+ [cytosol]
   Genes: SASG_RS14775

75. Glycyl-L-asparagine transport via ABC system
   ATP [cytosol] + Glycyl-L-asparagine [extracellular space] + H2O [cytosol] → ADP [cytosol] + Glycyl-L-asparagine [cytosol] + H+ [cytosol] + phosphate [cytosol]
   Genes: (SASG_RS07050 or SASG_RS07070) or (SASG_RS07080 or SASG_RS07040) or (SASG_RS07045 or SASG_RS07065) or SASG_RS15180 or (SASG_RS17415 or SASG_RS07060 or SASG_RS07055)

76. Glycyl-L-aspartate transport via ABC system
   ATP [cytosol] + Glycyl-L-aspartate [extracellular space] + H2O [cytosol] → ADP [cytosol] + Glycyl-L-aspartate [cytosol] + H+ [cytosol] + phosphate [cytosol]
   Genes: (SASG_RS07070 or SASG_RS07050) or (SASG_RS07080 or SASG_RS07040) or (SASG_RS07065 or SASG_RS07045) or SASG_RS15180 or (SASG_RS17415 or SASG_RS07060 or SASG_RS07055)

77. Glycine betaine transport via ABC system
   ATP [cytosol] + glycine betaine [extracellular space] + H2O [cytosol] → ADP [cytosol] + glycine betaine [cytosol] + H+ [cytosol] + phosphate [cytosol]
   Genes: (unknown gene and SASG_RS06195 and unknown gene) or SASG_RS06195

78. Glycine betaine transport via proton symport, reversible
   glycine betaine [extracellular space] + H+ [extracellular space] ⇌ glycine betaine [cytosol] + H+ [cytosol]
   Genes: SASG_RS08870 or SASG_RS13790

79. glycerol-3-phosphate transport in via proton symport irreversible
   Glycerol 3-phosphate [extracellular space] + H+ [extracellular space] → Glycerol 3-phosphate [cytosol] + H+ [cytosol]
   Genes: SASG_RS17905

80. Gly-Cys ABC transporter
   ATP [cytosol] + Gly-Cys [extracellular space] + H2O [cytosol] → ADP [cytosol] + Gly-Cys [cytosol] + H+ [cytosol] + phosphate [cytosol]
   Genes: (SASG_RS07070 or SASG_RS07050) or (SASG_RS07040 or SASG_RS07080) or (SASG_RS07065 or SASG_RS07045) or SASG_RS15180 or (SASG_RS17415 or SASG_RS07060 or SASG_RS07055)

81. Glycerol Transport via Channel
   Glycerol [cytosol] ⇌ Glycerol [extracellular space]
   Genes: SASG_RS08575

82. Glycyl-L-glutamine transport via ABC system
   ATP [cytosol] + Glycyl-L-glutamine [extracellular space] + H2O [cytosol] → ADP [cytosol] + Glycyl-L-glutamine [cytosol] + H+ [cytosol] + phosphate [cytosol]
   Genes: (SASG_RS07070 or SASG_RS07050) or (SASG_RS07080 or SASG_RS07040) or (SASG_RS07045 or SASG_RS07065) or SASG_RS15180 or (SASG_RS17415 or SASG_RS07060 or SASG_RS07055)

83. Glycyl-L-glutamate transport via ABC system
   ATP [cytosol] + Glycyl-L-glutamate [extracellular space] + H2O [cytosol] → ADP [cytosol] + Glycyl-L-glutamate [cytosol] + H+ [cytosol] + phosphate [cytosol]
   Genes: (SASG_RS07050 or SASG_RS07070) or (SASG_RS07040 or SASG_RS07080) or (SASG_RS07045 or SASG_RS07065) or SASG_RS15180 or (SASG_RS07055 or SASG_RS17415 or SASG_RS07060)

84. Transport of Glycylleucine by the Apical Pept1 Amino Acid Transporters
   Glycylleucine [extracellular space] + H+ [extracellular space] → Glycylleucine [cytosol] + H+ [cytosol]
   Genes: (SASG_RS07050 or SASG_RS07070) or (SASG_RS07040 or SASG_RS07080) or (SASG_RS07065 or SASG_RS07045) or SASG_RS15180 or (SASG_RS17415 or SASG_RS07060 or SASG_RS07055)

85. Glycyl-L-methionine transport via ABC system
   ATP [cytosol] + Glycyl-L-methionine [extracellular space] + H2O [cytosol] → ADP [cytosol] + Glycyl-L-methionine [cytosol] + H+ [cytosol] + phosphate [cytosol]
   Genes: (SASG_RS07070 or SASG_RS07050) or (SASG_RS07040 or SASG_RS07080) or (SASG_RS07045 or SASG_RS07065) or SASG_RS15180 or (SASG_RS07055 or SASG_RS17415 or SASG_RS07060)

86. Glycyl-L-phenylalanine transport via ABC system
   ATP [cytosol] + Glycylphenylalanine [extracellular space] + H2O [cytosol] → ADP [cytosol] + Glycylphenylalanine [cytosol] + H+ [cytosol] + phosphate [cytosol]
   Genes: (SASG_RS07070 or SASG_RS07050) or (SASG_RS07080 or SASG_RS07040) or (SASG_RS07065 or SASG_RS07045) or SASG_RS15180 or (SASG_RS07060 or SASG_RS17415 or SASG_RS07055)

87. Glycyl-L-proline transport via ABC system
   ATP [cytosol] + Glycylproline [extracellular space] + H2O [cytosol] → ADP [cytosol] + Glycylproline [cytosol] + H+ [cytosol] + phosphate [cytosol]
   Genes: (SASG_RS07070 or SASG_RS07050) or (SASG_RS07080 or SASG_RS07040) or (SASG_RS07065 or SASG_RS07045) or SASG_RS15180 or (SASG_RS07055 or SASG_RS07060 or SASG_RS17415)

Subsystem: Transport, extracellular